A KEGG organism pathway
Organism: Geitlerinema sp. PCC 7407 (Prokaryotes > Bacteria > Cyanobacteriota > Geitlerinema)
Projected from a reference pathway through KEGG orthologs, so not all of it need apply to this organism.
Only part of this genome's gene assignments is listed here.

## Reaction sequence 1
1) UMP <=> UDP. ATP + UMP <=> ADP + UDP (R00158, EC 2.7.4.22). Catalysed by uridylate kinase: GEI7407_3440.
2) UDP <=> UTP. ATP + UDP <=> ADP + UTP (R00156, EC 2.7.4.6). Catalysed by nucleoside-diphosphate kinase: GEI7407_3012.
3) UTP => CTP. ATP + UTP + Ammonia <=> ADP + Orthophosphate + CTP (R00571, EC 6.3.4.2). Catalysed by CTP synthase: GEI7407_2730. Alternatively: ATP + UTP + L-Glutamine + H2O <=> ADP + Orthophosphate + CTP + L-Glutamate (R00573, EC 6.3.4.2). Catalysed by CTP synthase: GEI7407_2730.
4) CTP <=> CDP. ATP + CDP <=> ADP + CTP (R00570, EC 2.7.4.6). Catalysed by nucleoside-diphosphate kinase: GEI7407_3012.

## Reaction sequence 2 (genes listed for only part of it)
1) IMP => N6-(1,2-Dicarboxyethyl)-AMP. Reaction R01135.
2) N6-(1,2-Dicarboxyethyl)-AMP => AMP. N6-(1,2-Dicarboxyethyl)-AMP <=> Fumarate + AMP (R01083, EC 4.3.2.2). Catalysed by adenylosuccinate lyase: GEI7407_0215.
3) AMP <=> ADP. Reaction R00127 or R00333.
4) ADP <=> ATP. ATP + NDP <=> ADP + Nucleoside triphosphate (R00331, EC 2.7.4.6). Catalysed by nucleoside-diphosphate kinase: GEI7407_3012.

## Reaction sequence 3 (genes listed for only part of it)
1) UDP <=> dUDP. Reaction R02018.
2) dUDP <=> dUTP. ATP + dUDP <=> ADP + dUTP (R02331, EC 2.7.4.6). Catalysed by nucleoside-diphosphate kinase: GEI7407_3012.
3) dUTP => dUMP. dUTP + H2O <=> dUMP + Diphosphate (R02100, EC 3.6.1.23). Catalysed by dUTP diphosphatase: GEI7407_3800.
4) dUMP => dTMP. 5,10-Methylenetetrahydrofolate + dUMP + NADPH + H+ <=> Tetrahydrofolate + dTMP + NADP+ (R06613, EC 2.1.1.148). Catalysed by thymidylate synthase (FAD): GEI7407_1669.
5) dTMP => dTDP. ATP + dTMP <=> ADP + dTDP (R02094, EC 2.7.4.9). Catalysed by dTMP kinase: GEI7407_2740.
6) dTDP <=> dTTP. ATP + dTDP <=> ADP + dTTP (R02093, EC 2.7.4.6). Catalysed by nucleoside-diphosphate kinase: GEI7407_3012.

## Reaction sequence 4 (genes listed for only part of it)
1) ADP => dADP. Reaction R02017.
2) dADP <=> dATP. ATP + dADP <=> ADP + dATP (R01137, EC 2.7.4.6). Catalysed by nucleoside-diphosphate kinase: GEI7407_3012.
3) New starting compound: GDP => dGDP. Reaction R02019.
4) dGDP <=> dGTP. ATP + dGDP <=> ADP + dGTP (R01857, EC 2.7.4.6). Catalysed by nucleoside-diphosphate kinase: GEI7407_3012.
5) New starting compound: CDP => dCDP. Reaction R02024.
6) dCDP <=> dCTP. ATP + dCDP <=> ADP + dCTP (R02326, EC 2.7.4.6). Catalysed by nucleoside-diphosphate kinase: GEI7407_3012.
7) New starting compound: UDP <=> dUDP. Reaction R02018.
8) dUDP <=> dUTP. Reaction R02331 (GEI7407_3012), as in step 2 of reaction sequence 3.

## Reaction sequence 5 (genes listed for only part of it)
1) AMP => IMP. Reaction R00181.
2) IMP => Inosine. IMP + H2O <=> Inosine + Orthophosphate (R01126, EC 3.1.3.5). Catalysed by 5'/3'-nucleotidase: GEI7407_3179, GEI7407_3612.
3) From the substrate of step 1: AMP => Adenosine. AMP + H2O <=> Adenosine + Orthophosphate (R00183, EC 3.1.3.5). Catalysed by 5'/3'-nucleotidase: GEI7407_3179, GEI7407_3612.
4) Adenosine => Inosine. Adenosine + H2O <=> Inosine + Ammonia (R01560, EC 3.5.4.4). Catalysed by adenosine deaminase: GEI7407_0238; purine-nucleoside/S-methyl-5'-thioadenosine phosphorylase / adenosine deaminase: GEI7407_0985.
5) Inosine <=> Hypoxanthine. Inosine + Orthophosphate <=> Hypoxanthine + alpha-D-Ribose 1-phosphate (R01863, EC 2.4.2.1). Catalysed by purine-nucleoside/S-methyl-5'-thioadenosine phosphorylase / adenosine deaminase: GEI7407_0985.
6) Hypoxanthine => Xanthine. Reaction R01768 or R01769.
7) Xanthine => Urate. Reaction R02103 or R02107.

## Reaction sequence 6 (genes listed for only part of it)
1) IMP => Xanthosine 5'-phosphate. IMP + NAD+ + H2O <=> Xanthosine 5'-phosphate + NADH + H+ (R01130, EC 1.1.1.205). Catalysed by IMP dehydrogenase: GEI7407_0217.
2) Xanthosine 5'-phosphate => GMP. Reaction R01230 or R01231.
3) GMP <=> GDP. Reaction R00332.
4) GDP <=> GTP. ATP + GDP <=> ADP + GTP (R00330, EC 2.7.4.6). Catalysed by nucleoside-diphosphate kinase: GEI7407_3012.

## Reaction sequence 7 (genes listed for only part of it)
1) GMP => Guanosine. GMP + H2O <=> Guanosine + Orthophosphate (R01227, EC 3.1.3.5). Catalysed by 5'/3'-nucleotidase: GEI7407_3179, GEI7407_3612.
2) Guanosine <=> Guanine. Guanosine + Orthophosphate <=> Guanine + alpha-D-Ribose 1-phosphate (R02147, EC 2.4.2.1). Catalysed by purine-nucleoside/S-methyl-5'-thioadenosine phosphorylase / adenosine deaminase: GEI7407_0985.
3) Guanine => Xanthine. Reaction R01676.
4) Xanthine => Urate. Reaction R02103 or R02107.

## Further reactions
- dGMP => Deoxyguanosine. dGMP + H2O <=> Deoxyguanosine + Orthophosphate (R01968, EC 3.1.3.5). Catalysed by 5'/3'-nucleotidase: GEI7407_3179, GEI7407_3612.
- Cytosine => Uracil. Cytosine + H2O <=> Uracil + Ammonia (R00974, EC 3.5.4.1). Catalysed by cytosine/creatinine deaminase: GEI7407_0769, GEI7407_2091.
- Uracil => UMP. UMP + Diphosphate <=> Uracil + 5-Phospho-alpha-D-ribose 1-diphosphate (R00966, EC 2.4.2.9). Catalysed by uracil phosphoribosyltransferase: GEI7407_3164; pyrimidine operon attenuation protein / uracil phosphoribosyltransferase: GEI7407_0110.
- UMP => Uridine. UMP + H2O <=> Uridine + Orthophosphate (R00963, EC 3.1.3.5). Catalysed by 5'/3'-nucleotidase: GEI7407_3179, GEI7407_3612.
- CMP => Cytidine. CMP + H2O <=> Cytidine + Orthophosphate (R00511, EC 3.1.3.5). Catalysed by 5'/3'-nucleotidase: GEI7407_3179, GEI7407_3612.
- CMP <=> CDP. ATP + CMP <=> ADP + CDP (R00512, EC 2.7.4.25). Catalysed by pantoate ligase / CMP/dCMP kinase: GEI7407_2826.
- dUMP => dUDP. ATP + dUMP <=> ADP + dUDP (R02098, EC 2.7.4.9). Catalysed by dTMP kinase: GEI7407_2740.
- dUMP => Deoxyuridine. dUMP + H2O <=> Deoxyuridine + Orthophosphate (R02102, EC 3.1.3.5). Catalysed by 5'/3'-nucleotidase: GEI7407_3179, GEI7407_3612.
- dCMP => Deoxycytidine. dCMP + H2O <=> Deoxycytidine + Orthophosphate (R01664, EC 3.1.3.5). Catalysed by 5'/3'-nucleotidase: GEI7407_3179, GEI7407_3612.
- dCMP <=> dCDP. ATP + dCMP <=> ADP + dCDP (R01665, EC 2.7.4.25). Catalysed by pantoate ligase / CMP/dCMP kinase: GEI7407_2826.
- dCTP => dUTP. dCTP + H2O <=> dUTP + Ammonia (R02325, EC 3.5.4.13). Catalysed by dCTP deaminase: GEI7407_3801.
- dTMP => Thymidine. dTMP + H2O <=> Thymidine + Orthophosphate (R01569, EC 3.1.3.5). Catalysed by 5'/3'-nucleotidase: GEI7407_3179, GEI7407_3612.
- dTTP => dTMP. dTTP + H2O <=> dTMP + Diphosphate (R11323, EC 3.6.1.-). Catalysed by nucleoside triphosphate pyrophosphatase: GEI7407_0472.
- Adenosine <=> Adenine. Adenosine + Orthophosphate <=> Adenine + alpha-D-Ribose 1-phosphate (R01561, EC 2.4.2.1). Catalysed by purine-nucleoside/S-methyl-5'-thioadenosine phosphorylase / adenosine deaminase: GEI7407_0985.
- Xanthosine 5'-phosphate => Xanthosine. Xanthosine 5'-phosphate + H2O <=> Xanthosine + Orthophosphate (R02719, EC 3.1.3.5). Catalysed by 5'/3'-nucleotidase: GEI7407_3179, GEI7407_3612.
- ATP => dATP. dATP + Thioredoxin disulfide + H2O <=> ATP + Thioredoxin (R02014, EC 1.17.4.2). Catalysed by ribonucleotide reductase, class II: GEI7407_0881.
- GTP => dGTP. dGTP + Thioredoxin disulfide + H2O <=> GTP + Thioredoxin (R02020, EC 1.17.4.2). Catalysed by ribonucleotide reductase, class II: GEI7407_0881.
- UTP => UMP. UTP + H2O <=> UMP + Diphosphate (R00662, EC 3.6.1.-). Catalysed by nucleoside triphosphate pyrophosphatase: GEI7407_0472.
- UTP => dUTP. dUTP + Thioredoxin disulfide + H2O <=> UTP + Thioredoxin (R02023, EC 1.17.4.2). Catalysed by ribonucleotide reductase, class II: GEI7407_0881.
- CTP => CMP. CTP + H2O <=> CMP + Diphosphate (R00515, EC 3.6.1.-). Catalysed by nucleoside triphosphate pyrophosphatase: GEI7407_0472.
- CTP => dCTP. dCTP + Thioredoxin disulfide + H2O <=> CTP + Thioredoxin (R02022, EC 1.17.4.2). Catalysed by ribonucleotide reductase, class II: GEI7407_0881.
- dIDP <=> dITP. ATP + dIDP <=> ADP + dITP (R03530, EC 2.7.4.6). Catalysed by nucleoside-diphosphate kinase: GEI7407_3012.
- 2'-Deoxyinosine 5'-phosphate => Deoxyinosine. 2'-Deoxyinosine 5'-phosphate + H2O <=> Deoxyinosine + Orthophosphate (R12958, EC 3.1.3.5). Catalysed by 5'/3'-nucleotidase: GEI7407_3179, GEI7407_3612.
- IDP <=> ITP. ATP + IDP <=> ADP + ITP (R00722, EC 2.7.4.6). Catalysed by nucleoside-diphosphate kinase: GEI7407_3012.
- dAMP => Deoxyadenosine. dAMP + H2O <=> Deoxyadenosine + Orthophosphate (R02088, EC 3.1.3.5). Catalysed by 5'/3'-nucleotidase: GEI7407_3179, GEI7407_3612.
- Deoxyadenosine => Deoxyinosine. Deoxyadenosine + H2O <=> Deoxyinosine + Ammonia (R02556, EC 3.5.4.4). Catalysed by adenosine deaminase: GEI7407_0238.

Name of this pathway: Nucleotide metabolism - Geitlerinema sp. PCC 7407
KEGG pathway gei01232
Class: Pathway map

## Modules complete in this genome
- Adenine ribonucleotide biosynthesis, IMP => ADP,ATP (M00049)
- Pyrimidine ribonucleotide biosynthesis, UMP => UDP/UTP,CDP/CTP (M00052)
